One subsystem of 1261065.4 (emmamglass/Gardnerella_Pangenome), a genome-scale metabolic model of Gardnerella vaginalis JCP8070: 66 reactions and 68 genes.
The model file names no subsystems; reactions are grouped by the subsystem or pathway that their identifiers have in BiGG, VMH, KEGG or MetaCyc, so a group may be only a fragment of its pathway.
The model names genes by KEGG entries, such as gvg:HMPREF0421_20976. These are probably homologs, not this organism's own genes.

- GDP + Phosphoenolpyruvate + H+ <=> Pyruvate + GTP in the cytosol. GTP:pyruvate 2-O-phosphotransferase (EC 2.7.1.40), encoded by gvg:HMPREF0421_20976.
- dGDP + Phosphoenolpyruvate + H+ <=> dGTP + Pyruvate in the cytosol. dATP:pyruvate O2-phosphotransferase (EC 2.7.1.40), encoded by gvg:HMPREF0421_20976.
- dADP + Phosphoenolpyruvate + H+ <=> dATP + Pyruvate in the cytosol. dATP:pyruvate 2-O-phosphotransferase (EC 2.7.1.40), encoded by gvg:HMPREF0421_20976.
- H2O + dGTP => PPi + 2 H+ + dGMP in the cytosol. 2'-Deoxyguanosine 5'-triphosphate diphosphohydrolase (EC 3.6.1.-, 3.6.1.19), encoded by gvh:HMPREF9231_1158 or cst:CLOST_0588.
- dGMP + ATP + H+ <=> ADP + dGDP in the cytosol. Dgmp Phosphotransferase (EC 2.7.4.12, 2.7.4.8), encoded by gvg:HMPREF0421_20760.
- GDP + trdrd <=> H2O + dGDP + trdox in the cytosol. 2'-Deoxyguanosine 5'-diphosphate:oxidized-thioredoxin (EC 1.17.4.1), encoded by gvh:HMPREF9231_0189 or jpo:G7058_09485 or mev:Metev_0772 or gva:HMPREF0424_0176.
- ADP + trdrd <=> H2O + dADP + trdox in the cytosol. 2'-Deoxyadenosine 5'-diphosphate:oxidized-thioredoxin (EC 1.17.4.1), encoded by gvh:HMPREF9231_0189 or jpo:G7058_09485 or mev:Metev_0772 or gva:HMPREF0424_0176.
- ATP + H+ + dAMP <=> ADP + dADP in the cytosol. Atp:Damp Phosphotransferase (EC 2.7.4.11, 2.7.4.3), encoded by gvg:HMPREF0421_21262.
- H2O + dGMP => Deoxyguanosine + Phosphate in the cytosol. 2'-Deoxyguanosine 5'-monophosphate phosphohydrolase (EC 3.1.3.5), encoded by bih:BIP78_1623.
- H2O + dGTP <=> Triphosphate + Deoxyguanosine + H+ in the cytosol. dGTP triphosphohydrolase (EC 3.1.5.1), encoded by gvg:HMPREF0421_20910.
- PPi => ATP in the cytosol. AMP polynucleotidylexotransferase (EC 2.7.7.19, 2.7.7.48, 2.7.7.6), encoded by gvh:HMPREF9231_0803 or gvg:HMPREF0421_21209 or gvg:HMPREF0421_21258 or gvg:HMPREF0421_21208.
- PPi => GTP in the cytosol. Gtp:Rna Guanylyltransferase (Dna-Directed) (EC 2.7.7.48, 2.7.7.6), encoded by gvh:HMPREF9231_0803 or gvg:HMPREF0421_21209 or gvg:HMPREF0421_21258 or gvg:HMPREF0421_21208.
- H2O + AMP => Adenosine + Phosphate in the cytosol. 5'-Nucleotidase (EC 3.1.3.5), encoded by bih:BIP78_1623.
- H2O + Adenosine <=> Adenine + beta-D-Ribofuranose in the cytosol. N-Ribosyladenine Ribohydrolase (EC 3.2.2.1, 3.2.2.7), encoded by gvg:HMPREF0421_21146 or bbv:HMPREF9228_1466 or gvh:HMPREF9231_1032 or gva:HMPREF0424_1044.
- PRPP + Adenine => PPi + AMP + H+ in the cytosol. ADENPRIBOSYLTRAN-RXN (EC 2.4.2.7, 2.4.2.8), encoded by gvg:HMPREF0421_20854 or gvg:HMPREF0421_20441 or syf:Synpcc7942_2454 or psl:Psta_3613.
- H2O + AMP <=> alpha-D-Ribose 5-phosphate + Adenine in the cytosol. Amp Phosphoribohydrolase (EC 3.2.2.4), encoded by prag:EKN56_03970.
- H2O + Inosine <=> HYXN + beta-D-Ribofuranose in the cytosol. Inosinase (EC 3.2.2.1, 3.2.2.2), encoded by gvg:HMPREF0421_21146 or bbv:HMPREF9228_1466 or gvh:HMPREF9231_1032 or gva:HMPREF0424_1044.
- HYXN + PRPP => PPi + H+ + IMP in the cytosol. Hypoxanthine Phosphoribosyltransferase (EC 2.4.2.8), encoded by gvg:HMPREF0421_20441.
- IMP + H2O <=> Inosine + Phosphate in the cytosol. 5'-AMP nucleotidase (EC 3.1.3.5, 3.1.3.99), encoded by bih:BIP78_1623.
- GTP + L-Aspartate + IMP => Adenylosuccinate + Phosphate + GDP + 2 H+ in the cytosol. ADENYLOSUCCINATE-SYNTHASE-RXN (EC 6.3.4.4), encoded by gvh:HMPREF9231_1337.
- Adenylosuccinate <=> AMP + Fumarate in the cytosol. 6-N-(1,2-dicarboxyethyl)AMP AMP-lyase (EC 4.3.2.2), encoded by gvg:HMPREF0421_20644.
- SAICAR <=> Fumarate + AICAR in the cytosol. 6-N-(1,2-Dicarboxyethyl)Amp Amp-Lyase (EC 4.3.2.2), encoded by gvg:HMPREF0421_20644.
- 10-Formyltetrahydrofolate + AICAR <=> FAICAR + Tetrahydrofolate in the cytosol. 10-Formyltetrahydrofolate:5'-phosphoribosyl-5-amino-4- (EC 2.1.2.3), encoded by gvh:HMPREF9231_0718.
- 10-Formyltetrahydrofolate + GAR <=> H+ + Tetrahydrofolate + N-Formyl-GAR in the cytosol. Phosphoribosylglycinamide Formyltransferase (EC 2.1.2.2), encoded by gvg:HMPREF0421_20872.
- H2O + ATP + L-Glutamine + N-Formyl-GAR => ADP + Phosphate + L-Glutamate + H+ + 5'-Phosphoribosylformylglycinamidine in the cytosol. Phosphoribosylformylglycinamidine Synthase (EC 6.3.5.3), encoded by gvh:HMPREF9231_0694.
- 5'-Phosphoribosylformylglycinamidine + ATP <=> ADP + Phosphate + H+ + AIR in the cytosol. Phosphoribosylformylglycinamidine Cyclo-Ligase (EC 6.3.3.1), encoded by erm:EYR00_11420 or clt:CM240_2724 or gva:HMPREF0424_1033.
- H2CO3 + AIR + ATP => 5-phosphoribosyl-5-carboxyaminoimidazole + ADP + Phosphate + 2 H+ in the cytosol. 5-Amino-1-(5-Phospho-D-Ribosyl)Imidazole:Carbon-Dioxide Ligase (Adp-Forming) (EC 6.3.4.18), encoded by gvg:HMPREF0421_20882.
- FAICAR => H2O + IMP in the cytosol. IMP 1,2-hydrolase (decyclizing) (EC 2.1.2.3, 3.5.4.10), encoded by gvh:HMPREF9231_0718.
- H2O + NAD + IMP <=> NADH + H+ + XMP in the cytosol. IMP dehydrogenase (EC 1.1.1.205), encoded by gvh:HMPREF9231_0768 or gvg:HMPREF0421_20943.
- XMP + H2O => Xanthosine + Phosphate in the cytosol. Xanthosine 5'-Phosphate Phosphohydrolase (EC 3.1.3.5), encoded by bih:BIP78_1623.
- H2O + Xanthosine <=> D-Ribose + XAN in the cytosol. RXN0-363 (EC 3.2.2.1, 3.2.2.8), encoded by gvg:HMPREF0421_21146 or bbv:HMPREF9228_1466 or gvh:HMPREF9231_1032 or gva:HMPREF0424_1044.
- XAN + PRPP => PPi + H+ + XMP in the cytosol. Xmp:Pyrophosphate Phosphoribosyltransferase (EC 2.4.2.22, 2.4.2.8), encoded by gvh:HMPREF9231_0433 or gvg:HMPREF0421_20441.
- ATP + NH3 + XMP => PPi + AMP + 3 H+ + GMP in the cytosol. Gmp Synthetase (EC 6.3.4.1, 6.3.5.2), encoded by gvh:HMPREF9231_0973.
- GMP + ATP + H+ <=> ADP + GDP in the cytosol. Guanylate Kinase (EC 2.7.4.8), encoded by gvg:HMPREF0421_20760.
- H2O + GMP <=> Guanosine + Phosphate in the cytosol. 5'-AMP nucleotidase (EC 3.1.3.5), encoded by bih:BIP78_1623.
- H2O + Guanosine <=> Guanine + beta-D-Ribofuranose in the cytosol. Guanosine ribohydrolase (EC 3.2.2.1), encoded by gvg:HMPREF0421_21146 or bbv:HMPREF9228_1466 or gvh:HMPREF9231_1032 or gva:HMPREF0424_1044.
- Guanine + PRPP => PPi + H+ + GMP in the cytosol. Diphosphate 5-Phospho-Alpha-D-Ribosyltransferase (EC 2.4.2.22, 2.4.2.7, 2.4.2.8), encoded by gvg:HMPREF0421_20854 or gvh:HMPREF9231_0433 or gvg:HMPREF0421_20441 or syf:Synpcc7942_2454 or psl:Psta_3613.
- H2O + ATP + L-Glutamine + XMP => PPi + AMP + L-Glutamate + 3 H+ + GMP in the cytosol. GMP synthase (EC 6.3.5.2), encoded by gvh:HMPREF9231_0973.
- dAMP + H2O => Deoxyadenosine + Phosphate in the cytosol. 2'-Deoxyadenosine 5'-monophosphate phosphohydrolase (EC 3.1.3.5), encoded by bih:BIP78_1623.
- PPi => dATP in the cytosol. Deoxyadenosine 5'-Triphosphate:Dna Deoxynucleotidyltransferase (Dna-Directed) (EC 2.7.7.7), encoded by brm:Bmur_2247 or hho:HydHO_0530 or gvg:HMPREF0421_20519 or sphd:HY78_02190 or gvh:HMPREF9231_0002 or gvh:HMPREF9231_0826 or stek:AXG53_12625 or gvh:HMPREF9231_1326 or sti:Sthe_0940 or lsj:LSJ_0813c or gvh:HMPREF9231_0991 or gvg:HMPREF0421_21184 or gvg:HMPREF0421_20270.
- PPi => dGTP in the cytosol. Deoxyguanosine 5'-Triphosphate:Dna Deoxynucleotidyltransferase (Dna-Directed) (EC 2.7.7.7), encoded by brm:Bmur_2247 or hho:HydHO_0530 or gvg:HMPREF0421_20519 or sphd:HY78_02190 or gvh:HMPREF9231_0002 or gvh:HMPREF9231_0826 or stek:AXG53_12625 or gvh:HMPREF9231_1326 or sti:Sthe_0940 or lsj:LSJ_0813c or gvh:HMPREF9231_0991 or gvg:HMPREF0421_21184 or gvg:HMPREF0421_20270.
- 5'-Phosphoribosyl-4-carboxy-5-aminoimidazole => H+ + 5-phosphoribosyl-5-carboxyaminoimidazole in the cytosol. 5-carboxyamino-1-(5-phospho-D-ribosyl)imidazole carboxymutase (EC 5.4.99.18), encoded by gvg:HMPREF0421_20883.
- 5-Amino-4-imidazolecarboxyamide + PRPP => AICAR + PPi + H+ in the cytosol. 1-(5'-Phosphoribosyl)-5-Amino-4-Imidazolecarboxamide:Pyrophosphate Phosphoribosyltransferase (EC 2.4.2.7), encoded by gvg:HMPREF0421_20854 or syf:Synpcc7942_2454 or psl:Psta_3613.
- H2O + L-Glutamine + PRPP => 5-Phosphoribosylamine + PPi + L-Glutamate + H+ in the cytosol. Glutamine Ribosylpyrophosphate 5-Phosphate Amidotransferase (EC 2.4.2.14), encoded by gvg:HMPREF0421_20875.
- ATP + Glycine + 5-Phosphoribosylamine => ADP + Phosphate + H+ + GAR in the cytosol. Phosphoribosylglycinamide Synthetase (EC 6.3.4.13), encoded by gvg:HMPREF0421_20877.
- ATP + L-Aspartate + 5'-Phosphoribosyl-4-carboxy-5-aminoimidazole => SAICAR + ADP + Phosphate + 2 H+ in the cytosol. Phosphoribosylaminoimidazole-Succinocarboxamide Synthetase (EC 6.3.2.6), encoded by gvh:HMPREF9231_0695.
- dITP + H2O => dIMP + PPi + 2 H+ in the cytosol. 2'-Deoxyinosine-5'-triphosphate pyrophosphohydrolase (EC 3.6.1.-, 3.6.1.19), encoded by gvh:HMPREF9231_1158 or cst:CLOST_0588.
- H2O + GTP => PPi + 2 H+ + GMP in the cytosol. GTP diphosphohydrolase (diphosphate-forming) (EC 3.6.1.19, 3.6.1.8), encoded by gvh:HMPREF9231_1158 or cst:CLOST_0588.
- ITP + H2O => PPi + 2 H+ + IMP in the cytosol. Inosine 5'-triphosphate pyrophosphohydrolase (EC 3.6.1.-, 3.6.1.19, 3.6.1.8), encoded by gvh:HMPREF9231_1158 or cst:CLOST_0588.
- ATP => cAMP + PPi + H+ in the cytosol. Adenylate Cyclase, Nucleus (EC 4.6.1.1), encoded by lfs:HFV01_24045 or aba:Acid345_2395 or arp:NIES39_A07050 or ter:Tery_3412.
- GTP => cGMP + PPi + H+ in the cytosol. Guanylate Cyclase, Nucleus (EC 4.6.1.1, 4.6.1.2), encoded by lfs:HFV01_24045 or aba:Acid345_2395 or arp:NIES39_A07050 or ter:Tery_3412.
- ATP + GTP <=> Guanosine 5'-triphosphate,3'-diphosphate + AMP + 2 H+ in the cytosol. Gtp Diphosphokinase (EC 2.7.6.5), encoded by gvh:HMPREF9231_0928.
- H2O + Guanosine 5'-triphosphate,3'-diphosphate => Phosphate + H+ + Guanosine 3',5'-bis(diphosphate) in the cytosol. Guanosine-5'-Triphosphate,3'-Diphosphate Pyrophosphatase (EC 3.6.1.11, 3.6.1.40), encoded by gvg:HMPREF0421_20721.
- Guanosine 3',5'-bis(diphosphate) + H2O => PPi + GDP in the cytosol. Guanosine-3',5'-bis(diphosphate) 3'-pyrophosphohydrolase (EC 3.1.7.2), encoded by gvh:HMPREF9231_0928.
- H2O + ATP => ADP + Phosphate + H+ in the cytosol. 3.6.4.9-RXN (EC 3.6.1.15, 3.6.1.3, 3.6.1.5), encoded by cki:Calkr_2296 or ntd:EGO55_16250 or ssm:Spirs_3273.
- APS + PPi => ATP + Sulfate in the cytosol. Sulfate Adenylyltransferase (EC 2.7.7.4), encoded by gak:X907_0578 or abq:ABAZ39_06030.
- ATP + APS <=> 3-phosphoadenylylsulfate + ADP + H+ in the cytosol. Adenylylsulfate Kinase (EC 2.7.1.25), encoded by gak:X907_0578 or abq:ABAZ39_06030.
- ATP + APS => AppppA + Sulfate + H+ in the cytosol. APS:ATP adenylyltransferase (EC 2.7.7.53), encoded by marm:YQ22_15820.
- H2O + AppppA <=> ATP + AMP + H+ in the cytosol. P1,P4-Bis(5'-Adenosyl)-Tetraphosphate Adenylohydrolase (EC 3.6.1.17, 3.6.1.61), encoded by pas:Pars_2202.
- ATP + ADP => Phosphate + H+ + AppppA in the cytosol. ADP:ATP adenylyltransferase (EC 2.7.7.53), encoded by marm:YQ22_15820.
- ATP + AMP + H+ <=> 2 ADP in the cytosol. Adenylokinase (EC 2.7.4.3), encoded by gvg:HMPREF0421_21262.
- Phosphate => GDP in the cytosol. Polyribonucleotide:Phosphate Guanylyltransferase (EC 2.7.7.8), encoded by hhl:Halha_0708.
- Phosphate => ADP in the cytosol. Polyribonucleotide:Phosphate Adenylyltransferase (EC 2.7.7.8), encoded by hhl:Halha_0708.
- XppppX + H2O => H+ + XMP + XTP in the cytosol. P1,P4-Bis(5'-nucleosyl)-tetraphosphate nucleotidohydrolase (EC 3.6.1.17), encoded by pas:Pars_2202.
- XTP + H2O => PPi + 2 H+ + XMP in the cytosol. XTP pyrophosphohydrolase (EC 3.6.1.-, 3.6.1.19, 3.6.1.66), encoded by gvh:HMPREF9231_1158 or cst:CLOST_0588.
- GppppG + H2O => GTP + H+ + GMP in the cytosol. Bis(5'-Nucleosyl)-Tetraphosphatase (Asymmetrical) (EC 3.6.1.17), encoded by pas:Pars_2202.

Genes: gvg:HMPREF0421_20976, gvh:HMPREF9231_0803, gvg:HMPREF0421_21209, gvg:HMPREF0421_21258, gvg:HMPREF0421_21208, gvg:HMPREF0421_20882, gvg:HMPREF0421_20760, bih:BIP78_1623, gvh:HMPREF9231_0973, brm:Bmur_2247, hho:HydHO_0530, gvg:HMPREF0421_20519, sphd:HY78_02190, gvh:HMPREF9231_0002, gvh:HMPREF9231_0826, stek:AXG53_12625, gvh:HMPREF9231_1326, sti:Sthe_0940, lsj:LSJ_0813c, gvh:HMPREF9231_0991, gvg:HMPREF0421_21184, gvg:HMPREF0421_20270, gvg:HMPREF0421_20883, gvh:HMPREF9231_1337, gvg:HMPREF0421_20854, gvg:HMPREF0421_20441, syf:Synpcc7942_2454, psl:Psta_3613, gvh:HMPREF9231_0433, gvh:HMPREF9231_0189, jpo:G7058_09485, mev:Metev_0772, gva:HMPREF0424_0176, gvg:HMPREF0421_20875, gvh:HMPREF9231_0695, gvg:HMPREF0421_20872, gvh:HMPREF9231_1158, cst:CLOST_0588, lfs:HFV01_24045, aba:Acid345_2395, arp:NIES39_A07050, ter:Tery_3412, gvg:HMPREF0421_20644, gvh:HMPREF9231_0928, gvg:HMPREF0421_21146, bbv:HMPREF9228_1466, gvh:HMPREF9231_1032, gva:HMPREF0424_1044, gvh:HMPREF9231_0718, erm:EYR00_11420, clt:CM240_2724, gva:HMPREF0424_1033, cki:Calkr_2296, ntd:EGO55_16250, ssm:Spirs_3273, gak:X907_0578, abq:ABAZ39_06030, marm:YQ22_15820, gvg:HMPREF0421_21262, gvg:HMPREF0421_20910, gvh:HMPREF9231_0768, gvg:HMPREF0421_20943, hhl:Halha_0708, gvg:HMPREF0421_20721, gvg:HMPREF0421_20877, pas:Pars_2202, prag:EKN56_03970, gvh:HMPREF9231_0694

Subsystem: Purine metabolism